Streptococcus_67 (cgj-tang/MAMBO_MCMC_run): Pyrimidine metabolism
Organism: an organism or community that the file does not name
58 reactions and 39 genes.
The model file names no subsystems; reactions are grouped by the subsystem or pathway that their identifiers have in BiGG, VMH, KEGG or MetaCyc, so a group may be only a fragment of its pathway.

- ATP + UDP ⇌ ADP + UTP in the cytosol_0. ATP:nucleoside-diphosphate phosphatransferase (EC 2.7.4.6), encoded by kb|g.2790.peg.215.
- ATP + NH3 + UTP ⇌ ADP + Phosphate + CTP + 2 H+ in the cytosol_0. UTP:ammonia ligase(ADP-forming) (EC 6.3.4.2), encoded by kb|g.2790.peg.577.
- ATP + CDP ⇌ ADP + CTP in the cytosol_0. ATP:nucleoside-diphosphate phosphatransferase (EC 2.7.4.6), encoded by kb|g.2790.peg.215.
- CTP + trdrd → H2O + dCTP + trdox in the cytosol_0. Ribonucleotide reductase: CTP (EC 1.17.4.2), encoded by kb|g.2790.peg.324.
- Uridine + dCTP ⇌ UMP + dCDP in the cytosol_0. dCTP:uridine 5'-phosphotransferase (EC 2.7.1.48), encoded by kb|g.2790.peg.481.
- dGTP + Uridine ⇌ UMP + dGDP in the cytosol_0. dGTP:uridine 5'-phosphotransferase (EC 2.7.1.48), encoded by kb|g.2790.peg.481.
- Uridine + TTP ⇌ UMP + dTDP in the cytosol_0. dTTP:uridine 5'-phosphotransferase (EC 2.7.1.48), encoded by kb|g.2790.peg.481.
- H2O + UMP → Phosphate + H+ + Uridine in the cytosol_0. Uridine 5'-monophosphate phosphohydrolase (EC 3.1.3.5), encoded by kb|g.2790.peg.857.
- ITP + Uridine ⇌ IDP + UMP in the cytosol_0. ITP:uridine 5'-phosphotransferase (EC 2.7.1.48), encoded by kb|g.2790.peg.481.
- ITP + Cytidine ⇌ CMP + IDP in the cytosol_0. ITP:cytidine 5'-phosphotransferase (EC 2.7.1.48), encoded by kb|g.2790.peg.1442.
- UTP + Uridine ⇌ UDP + UMP in the cytosol_0. UTP:uridine 5'-phosphotransferase (EC 2.7.1.48), encoded by kb|g.2790.peg.481.
- Uridine + dUTP ⇌ UMP + dUDP in the cytosol_0. dUTP:uridine 5'-phosphotransferase (EC 2.7.1.48), encoded by kb|g.2790.peg.481.
- dATP + Uridine ⇌ UMP + dADP in the cytosol_0. dATP:uridine 5'-phosphotransferase (EC 2.7.1.48), encoded by kb|g.2790.peg.481.
- ATP + UMP ⇌ ADP + UDP in the cytosol_0. ATP:nucleoside-phosphate phosphotransferase (EC 2.7.4.14, 2.7.4.22, 2.7.4.4), encoded by kb|g.2790.peg.1783.
- ATP + Uridine ⇌ ADP + UMP in the cytosol_0. ATP:uridine 5'-phosphotransferase (EC 2.7.1.48), encoded by kb|g.2790.peg.481.
- GTP + Uridine ⇌ GDP + UMP in the cytosol_0. GTP:uridine 5'-phosphotransferase (EC 2.7.1.48), encoded by kb|g.2790.peg.481.
- dATP + Cytidine ⇌ CMP + dADP in the cytosol_0. dATP:cytidine 5'-phosphotransferase (EC 2.7.1.48), encoded by kb|g.2790.peg.481.
- dUTP + Cytidine ⇌ CMP + dUDP in the cytosol_0. dUTP:cytidine 5'-phosphotransferase (EC 2.7.1.48), encoded by kb|g.2790.peg.481.
- ATP + dUDP ⇌ ADP + dUTP in the cytosol_0. ATP:nucleoside-diphosphate phosphatransferase (EC 2.7.4.6), encoded by kb|g.2790.peg.215.
- H2O + dUTP → PPi + dUMP in the cytosol_0. dUTP nucleotidohydrolase (EC 3.6.1.19, 3.6.1.23), encoded by kb|g.2790.peg.881.
- ATP + Deoxyuridine ⇌ ADP + dUMP in the cytosol_0. ATP:deoxyuridine 5'-phosphotransferase (EC 2.7.1.21), encoded by kb|g.2790.peg.1089.
- 5-10-Methylenetetrahydrofolate + dUMP → dTMP + Dihydrofolate in the cytosol_0. 5,10-Methylenetetrahydrofolate:dUMP C-methyltransferase (EC 2.1.1.45), encoded by kb|g.2790.peg.1621.
- ATP + Thymidine ⇌ ADP + dTMP in the cytosol_0. ATP:thymidine 5'-phosphotransferase (EC 2.7.1.21), encoded by kb|g.2790.peg.1089.
- ATP + dTMP ⇌ ADP + dTDP in the cytosol_0. ATP:dTMP phosphotransferase (EC 2.7.4.12, 2.7.4.13, 2.7.4.9), encoded by kb|g.2790.peg.1597.
- TTP + Cytidine ⇌ CMP + dTDP in the cytosol_0. dTTP:cytidine 5'-phosphotransferase (EC 2.7.1.48), encoded by kb|g.2790.peg.481.
- ATP + dTDP ⇌ ADP + TTP in the cytosol_0. ATP:nucleoside-diphosphate phosphatransferase (EC 2.7.4.6), encoded by kb|g.2790.peg.215.
- H2O + dTMP → Phosphate + H+ + Thymidine in the cytosol_0. Thymidylate 5'-phosphohydrolase (EC 3.1.3.35, 3.1.3.5), encoded by kb|g.2790.peg.857.
- H2O + dUMP → Phosphate + H+ + Deoxyuridine in the cytosol_0. 5'-nucleotidase (dUMP) (EC 3.1.3.5), encoded by kb|g.2790.peg.857.
- Phosphate + H+ + Deoxyuridine ⇌ Uracil + deoxyribose-1-phosphate in the cytosol_0. deoxyuridine:orthophosphate 2-deoxy-D-ribosyltransferase (EC 2.4.2.1, 2.4.2.23, 2.4.2.3), encoded by (kb|g.2790.peg.786) or ((kb|g.2790.peg.1514) or (kb|g.2790.peg.1740)).
- Uracil + PRPP → PPi + UMP in the cytosol_0. UMP:pyrophosphate phosphoribosyltransferase (EC 2.4.2.9), encoded by (kb|g.2790.peg.1386) and (kb|g.2790.peg.1386).
- Uracil + ribose-5-phosphate → H2O + Pseudouridine 5'-phosphate in the cytosol_0. Uracil hydro-lyase (adding D-ribose 5-phosphate) (EC 3.2.-.-, 4.2.1.70), encoded by ((kb|g.2790.peg.390) and (kb|g.2790.peg.279)) or unknown genes and ((kb|g.2790.peg.1476) or (kb|g.2790.peg.1433)) and (kb|g.2790.peg.1231) and unknown gene and (kb|g.2790.peg.388)).
- Phosphate + H+ + Uridine ⇌ Uracil + Ribose 1-phosphate in the cytosol_0. Uridine:orthophosphate ribosyltransferase (EC 2.4.2.2, 2.4.2.3), encoded by ((kb|g.2790.peg.14) or (kb|g.2790.peg.896)) or (kb|g.2790.peg.786).
- Phosphate + H+ + Cytidine ⇌ Cytosine + Ribose 1-phosphate in the cytosol_0. Cytidine:orthophosphate alpha-D-ribosyltransferase (EC 2.4.2.2), encoded by kb|g.2790.peg.786.
- H2O + H+ + dCMP ⇌ NH3 + dUMP in the cytosol_0. dCMP aminohydrolase (EC 3.5.4.12), encoded by kb|g.2790.peg.1292.
- ATP + dUMP ⇌ ADP + dUDP in the cytosol_0. ATP:dTMP phosphotransferase (EC 2.7.4.4, 2.7.4.9), encoded by kb|g.2790.peg.1783.
- H2O + dUDP + trdox ⇌ UDP + trdrd in the cytosol_0. 2'-Deoxyuridine 5'-diphosphate:oxidized-thioredoxin (EC 1.17.4.1), encoded by (kb|g.2790.peg.1411) and (kb|g.2790.peg.193) and (kb|g.2790.peg.1429).
- UTP + trdrd → H2O + dUTP + trdox in the cytosol_0. Ribonucleotide reductase: UTP (EC 1.17.4.2), encoded by kb|g.2790.peg.324.
- NADPH + H+ + trdox ⇌ NADP + trdrd in the cytosol_0. TRDR (EC 1.6.4.5, 1.8.1.9), encoded by (kb|g.2790.peg.1558) or (kb|g.2790.peg.1650).
- CDP + trdrd → H2O + dCDP + trdox in the cytosol_0. 2'-Deoxycytidine diphosphate:oxidized-thioredoxin 2'-oxidoreductase (EC 1.17.4.1), encoded by (kb|g.2790.peg.1411) and (kb|g.2790.peg.193) and (kb|g.2790.peg.1429).
- ATP + dCDP ⇌ ADP + dCTP in the cytosol_0. ATP:nucleoside-diphosphate phosphatransferase (EC 2.7.4.6), encoded by kb|g.2790.peg.215.
- dCTP + Cytidine ⇌ CMP + dCDP in the cytosol_0. dCTP:cytidine 5'-phosphotransferase (EC 2.7.1.48), encoded by kb|g.2790.peg.481.
- ATP + dCMP ⇌ ADP + dCDP in the cytosol_0. ATP:CMP phosphotransferase (EC 2.7.4.14, 2.7.4.25), encoded by kb|g.2790.peg.1442.
- dGTP + Cytidine ⇌ CMP + dGDP in the cytosol_0. dGTP:cytidine 5'-phosphotransferase (EC 2.7.1.48), encoded by kb|g.2790.peg.481.
- UTP + Cytidine ⇌ UDP + CMP in the cytosol_0. UTP:cytidine 5'-phosphotransferase (EC 2.7.1.48), encoded by kb|g.2790.peg.481.
- H2O + ATP + L-Glutamine + UTP → ADP + Phosphate + L-Glutamate + CTP + 2 H+ in the cytosol_0. UTP:ammonia ligase(ADP-forming) (EC 6.3.4.2), encoded by kb|g.2790.peg.577.
- O2 + S-Dihydroorotate → H2O2 + Orotate in the cytosol_0. (S)-Dihydroorotate:oxygen oxidoreductase (EC 1.3.3.1, 1.3.98.1), encoded by (kb|g.2790.peg.1082) and ((kb|g.2790.peg.1046) or (kb|g.2790.peg.824)).
- PRPP + Orotate → PPi + Orotidylic acid in the cytosol_0. Orotidine-5'-phosphate:pyrophosphate phosphoribosyltransferase (EC 2.4.2.10), encoded by kb|g.2790.peg.1485.
- H+ + Orotidylic acid → CO2 + UMP in the cytosol_0. Orotidine-5'-phosphate carboxy-lyase (EC 4.1.1.23), encoded by kb|g.2790.peg.1238.
- H2O + CMP → Phosphate + H+ + Cytidine in the cytosol_0. Cytidine-5'-monophosphate phosphohydrolase (EC 3.1.3.5, 3.1.3.91), encoded by kb|g.2790.peg.857.
- GTP + Cytidine ⇌ GDP + CMP in the cytosol_0. GTP:cytidine 5'-phosphotransferase (EC 2.7.1.-, 2.7.1.48), encoded by kb|g.2790.peg.481.
- H2O + H+ + Cytidine → NH3 + Uridine in the cytosol_0. Cytidine aminohydrolase (EC 3.5.4.5), encoded by kb|g.2790.peg.950.
- ATP + Cytidine ⇌ ADP + CMP in the cytosol_0. ATP:cytidine 5'-phosphotransferase (EC 2.7.1.-, 2.7.1.213, 2.7.1.48), encoded by kb|g.2790.peg.481.
- ATP + CMP ⇌ ADP + CDP in the cytosol_0. ATP:CMP phosphotransferase (EC 2.7.4.14, 2.7.4.25), encoded by kb|g.2790.peg.1442.
- H2O + dCMP → Phosphate + H+ + Deoxycytidine in the cytosol_0. 2'-Deoxycytidine 5'-monophosphate phosphohydrolase (EC 3.1.3.-, 3.1.3.5), encoded by kb|g.2790.peg.857.
- H2O + H+ + Deoxycytidine → NH3 + Deoxyuridine in the cytosol_0. Deoxycytidine aminohydrolase (EC 3.5.4.14, 3.5.4.5), encoded by kb|g.2790.peg.950.
- H2O + S-Dihydroorotate ⇌ H+ + N-Carbamoyl-L-aspartate in the cytosol_0. (S)-Dihydroorotate amidohydrolase (EC 3.5.2.3), encoded by kb|g.2790.peg.1188.
- H2O + 2 ATP + L-Glutamine + H2CO3 → 2 ADP + Phosphate + L-Glutamate + H+ + Carbamoylphosphate in the cytosol_0. Carbon-dioxide:L-glutamine amido-ligase (ADP-forming, (EC 6.3.5.5), encoded by (kb|g.2790.peg.1211) and (kb|g.2790.peg.1327).
- L-Aspartate + Carbamoylphosphate → Phosphate + 2 H+ + N-Carbamoyl-L-aspartate in the cytosol_0. Carbamoyl-phosphate:L-aspartate carbamoyltransferase (EC 2.1.3.2), encoded by kb|g.2790.peg.1182.